AGORA2 Enterococcus faecalis ERV116: Fructose and mannose metabolism
Organism: Enterococcus faecalis ERV116
18 reactions and 29 genes.

reaction | equation | compartment | EC | gene rule | PMID
ATP:erythritol 4-phosphotransferase | ATP + Erythritol <-> ADP + D-Erythritol 4-phosphate | cytosol | - | WP_002357138.1 or HMPREF1329_RS15925 | -
Fructose-2, 6-Bisphosphate 2-Phosphatase | beta-D-fructofuranose 2,6-bisphosphate(4-) + H2O -> D-Fructose 6-phosphate + phosphate | cytosol | 3.1.3.46 | WP_002415851.1 or HMPREF1329_RS07140 | -
ADP:D-fructose-6-phosphate 1-phosphotransferase | ADP + D-Fructose 6-phosphate <-> AMP + D-Fructose 1,6-bisphosphate + H+ | cytosol | - | WP_002355101.1 or HMPREF1329_RS10935 | -
ITP:D-fructose-6-phosphate 1-phosphotransferase | D-Fructose 6-phosphate + ITP(3-) <-> D-Fructose 1,6-bisphosphate + H+ + IDP(3-) | cytosol | - | HMPREF1329_RS13575 | -
mannitol-1-phosphate 5-dehydrogenase | D-Mannitol 1-phosphate + NAD+ <-> D-Fructose 6-phosphate + H+ + NADH | cytosol | 1.1.1.17 | (HMPREF1329_RS08495 or WP_002383679.1) or (HMPREF1329_RS08495 or WP_002383679.1) | -
Mannose-6-Phosphate Isomerase | D-Mannose 6-phosphate <-> D-Fructose 6-phosphate | cytosol | 5.3.1.8 | HMPREF1329_RS09660 or WP_002356580.1 | -
sorbitol-6-phosphate dehydrogenase | NAD+ + D-Sorbitol 6-phosphate <-> D-Fructose 6-phosphate + H+ + NADH | cytosol | 1.1.1.140 | (WP_002355987.1 or HMPREF1329_RS09985) or (WP_002355987.1 or HMPREF1329_RS09985) | -
UTP:D-Fructose-6-Phosphate 1-Phosphotransferase | D-Fructose 6-phosphate + UTP -> D-Fructose 1,6-bisphosphate + H+ + UDP | cytosol | - | HMPREF1329_RS13575 | -
Fucokinase | ATP + L-fucose -> ADP + L-Fucose 1-phosphate + H+ | cytosol | 2.7.1.52 | HMPREF1329_RS13350 or WP_002415979.1 or WP_002375928.1 or HMPREF1329_RS13470 | -
Hexokinase (D-Mannose:ATP) | ATP + D-Mannose -> ADP + H+ + D-Mannose 6-phosphate | cytosol | 2.7.1.1, 2.7.1.7 | - | -
Phosphomannomutase | D-Mannose 1-phosphate <-> D-Mannose 6-phosphate | cytosol | 5.4.2.8 | HMPREF1329_RS10465 | -
salicylaldehyde:NAD+ oxidoreductase | H2O + NAD+ + Salicylaldehyde <-> 2 H+ + NADH + Salicylic acid, o-Hydroxybenzoic acid | cytosol | - | WP_002382160.1 or HMPREF1329_RS16745 | -
xylose isomerase | D-glucose <-> D-Fructose | cytosol | 5.3.1.5 | (WP_002382853.1 or HMPREF1329_RS09075) or (WP_002357685.1 or HMPREF1329_RS14015) | -
Hexokinase (D-Fructose:ATP) | ATP + D-Fructose -> ADP + D-Fructose 6-phosphate + H+ | cytosol | 2.7.1.1, 2.7.1.4 | - | -
Ketohexokinase | ATP + D-Fructose -> ADP + D-Fructose 1-phosphate + H+ | cytosol | 2.7.1.3 | HMPREF1329_RS06580 | -
D-Fructose 1-Phosphate D-Glyceraldehyde-3-Phosphate-Lyase | D-Fructose 1-phosphate <-> Dihydroxyacetone phosphate + D-Glyceraldehyde | cytosol | 4.1.2.13 | HMPREF1329_RS16670 | -
Triokinase | ATP + D-Glyceraldehyde -> ADP + Glyceraldehyde 3-phosphate + H+ | cytosol | 2.7.1.28 | WP_002382633.1 or HMPREF1329_RS12795 or HMPREF1329_RS09405 | -
UTP:D-Tagatose 6-phosphate 1-phosphotransferase | D-Tagatose 6-phosphate + UTP <-> H+ + D-Tagatose 1,6-biphosphate + UDP | cytosol | - | HMPREF1329_RS13575 | -

Genes: WP_002355101.1, HMPREF1329_RS10935, WP_002357138.1, HMPREF1329_RS15925, HMPREF1329_RS16670, WP_002415851.1, HMPREF1329_RS07140, HMPREF1329_RS13350, WP_002415979.1, WP_002375928.1, HMPREF1329_RS13470, HMPREF1329_RS13575, HMPREF1329_RS06580, HMPREF1329_RS08495, WP_002383679.1, HMPREF1329_RS09660, WP_002356580.1, HMPREF1329_RS10465, WP_002355987.1, HMPREF1329_RS09985, WP_002382160.1, HMPREF1329_RS16745, WP_002382633.1, HMPREF1329_RS12795, HMPREF1329_RS09405, WP_002382853.1, HMPREF1329_RS09075, WP_002357685.1, HMPREF1329_RS14015